Purine metabolism in Lactobacillus crispatus
Subsystem of Lactobacillus crispatus SJ-3C-US (Tjmoutinho/Lactobacillus), a genome-scale metabolic model of Lactobacillus crispatus. It holds 32 reactions and 28 genes.
The model file names no subsystems; reactions are grouped by the subsystem or pathway that their identifiers have in BiGG, VMH, KEGG or MetaCyc, so a group may be only a fragment of its pathway.

1. IMP:diphosphate phospho-D-ribosyltransferase, EC 2.4.2.8
   PRPP + HYXN -> PPi + H+ + IMP  (cytosol)
   Genes: 575598_._3_._peg_._430 or 575598_._3_._peg_._946

2. IMP:L-aspartate ligase (GDP-forming), EC 6.3.4.4
   GTP + L-Aspartate + IMP -> Phosphate + GDP + 2 H+ + Adenylosuccinate  (cytosol)
   Genes: 575598_._3_._peg_._1921

3. N6-(1,2-dicarboxyethyl)AMP AMP-lyase (fumarate-forming), EC 4.3.2.2
   Adenylosuccinate <-> AMP + Fumarate  (cytosol)
   Genes: 575598_._3_._peg_._1920 or 575598_._3_._peg_._1920

4. 1-(5'-Phosphoribosyl)-5-amino-4-(N-succinocarboxamide)-imidazole AMP-lyase, EC 4.3.2.2
   SAICAR <-> H+ + Fumarate + AICAR  (cytosol)
   Genes: 575598_._3_._peg_._1920 or 575598_._3_._peg_._1920

5. IMP:NAD+ oxidoreductase, EC 1.1.1.205
   H2O + NAD + IMP <-> NADH + H+ + XMP  (cytosol)
   Genes: 575598_._3_._peg_._1829

6. ATP phosphohydrolase (protein-secreting), EC 3.6.1.15, 3.6.1.3, 3.6.1.5
   H2O + ATP -> ADP + Phosphate + H+  (cytosol)
   Genes: 575598_._3_._peg_._962

7. guanosine-3',5'-bis(diphosphate) 3'-diphosphohydrolase, EC 3.1.7.2
   H2O + Guanosine 3',5'-bis(diphosphate) -> PPi + GDP  (cytosol)
   Genes: 575598_._3_._peg_._1199

8. ATP:AMP phosphotransferase, EC 2.7.4.3
   ATP + AMP + H+ <-> 2 ADP  (cytosol)
   Genes: 575598_._3_._peg_._1342

9. 2'-Deoxyguanosine 5'-triphosphate:oxydized-thioredoxin 2'-oxidoreductase, EC 1.17.4.2
   GTP + trdrd -> H2O + dGTP + trdox  (cytosol)
   Genes: 575598_._3_._peg_._780

10. ATP:deoxyguanosine 5'-phosphotransferase, EC 2.7.1.113
   ATP + Deoxyguanosine <-> ADP + H+ + dGMP  (cytosol)
   Genes: ((575598_._3_._peg_._1973 or 575598_._3_._peg_._1974) and (575598_._3_._peg_._1973 or 575598_._3_._peg_._1974)) or (575598_._3_._peg_._1973 or 575598_._3_._peg_._1974)

11. ATP:(d)GMP phosphotransferase, EC 2.7.4.12, 2.7.4.8
   ATP + H+ + dGMP <-> ADP + dGDP  (cytosol)
   Genes: 575598_._3_._peg_._114 or 575598_._3_._peg_._114

12. AMP:diphosphate phospho-D-ribosyltransferase, EC 2.4.2.7, 2.4.2.8
   PRPP + Adenine -> PPi + AMP + H+  (cytosol)
   Genes: 575598_._3_._peg_._37

13. GMP:diphosphate 5-phospho-alpha-D-ribosyltransferase, EC 2.4.2.22, 2.4.2.7, 2.4.2.8
   PRPP + Guanine -> PPi + H+ + GMP  (cytosol)
   Genes: 575598_._3_._peg_._430 or 575598_._3_._peg_._946

14. inosine-5'-phosphate:NADP+ oxidoreductase (aminating), EC 1.6.6.8, 1.7.1.7
   NADPH + 2 H+ + GMP -> NADP + NH3 + IMP  (cytosol)
   Genes: 575598_._3_._peg_._1922

15. ATP:GMP phosphotransferase, EC 2.7.4.8
   ATP + H+ + GMP <-> ADP + GDP  (cytosol)
   Genes: 575598_._3_._peg_._114 or 575598_._3_._peg_._114

16. ADPribose ribophosphohydrolase, EC 3.6.1.-, 3.6.1.13, 3.6.1.21
   H2O + ADPribose -> AMP + 2 H+ + ribose-5-phosphate  (cytosol)
   Genes: 575598_._3_._peg_._649

17. ATP:deoxyadenosine 5'-phosphotransferase, EC 2.7.1.76
   ATP + Deoxyadenosine <-> ADP + H+ + dAMP  (cytosol)
   Genes: (575598_._3_._peg_._1973 or 575598_._3_._peg_._1974) and (575598_._3_._peg_._1973 or 575598_._3_._peg_._1974)

18. ATP:dAMP phosphotransferase, EC 2.7.4.11, 2.7.4.3
   ATP + H+ + dAMP <-> ADP + dADP  (cytosol)
   Genes: 575598_._3_._peg_._1342

19. 2'-Deoxyadenosine 5'-diphosphate:oxidized-thioredoxin 2'-oxidoreductase, EC 1.17.4.1
   ADP + trdrd -> H2O + dADP + trdox  (cytosol)
   Genes: (575598_._3_._peg_._2065 or 575598_._3_._peg_._896) and (575598_._3_._peg_._2066 or 575598_._3_._peg_._895) and 575598_._3_._peg_._2064

20. ATP:GTP 3'-diphosphotransferase, EC 2.7.6.5
   ATP + GTP <-> AMP + 2 H+ + Guanosine 5'-triphosphate,3'-diphosphate  (cytosol)
   Genes: 575598_._3_._peg_._1199 or (575598_._3_._peg_._201 or 575598_._3_._peg_._472)

21. ATP diphosphate-lyase (cyclizing; 3',5'-cyclic-AMP-forming), EC 4.6.1.1
   ATP -> PPi + H+ + cAMP  (cytosol)
   Genes: 575598_._3_._peg_._471 or 575598_._3_._peg_._471

22. 2',3'-Cyclic AMP 3'-nucleotidohydrolase, EC 3.1.4.16
   H2O + 2',3'-Cyclic AMP -> H+ + 3'-AMP  (cytosol)
   Genes: 575598_._3_._peg_._1179

23. 2',3'-Cyclic GMP 3'-nucleotidohydrolase, EC 3.1.4.16
   H2O + 2',3'-Cyclic GMP -> H+ + Gp  (cytosol)
   Genes: 575598_._3_._peg_._1179

24. ATP:adenosine 5'-phosphotransferase, EC 2.7.1.20, 2.7.1.74
   ATP + Adenosine <-> ADP + AMP + H+  (cytosol)
   Genes: 575598_._3_._peg_._335

25. 2'-Deoxyguanosine 5'-diphosphate:oxidized-thioredoxin 2'-oxidoreductase, EC 1.17.4.1
   GDP + trdrd -> H2O + dGDP + trdox  (cytosol)
   Genes: (575598_._3_._peg_._2065 or 575598_._3_._peg_._896) and (575598_._3_._peg_._2066 or 575598_._3_._peg_._895) and 575598_._3_._peg_._2064

26. 5-Hydroxyisourate amidohydrolase, EC 3.5.2.17
   H2O + 5-Hydroxyisourate -> H+ + 5-Hydroxy-2-oxo-4-ureido-2,5-dihydro-1H-imidazole-5-carboxylate  (cytosol)
   Genes: 575598_._3_._peg_._152

27. rxn04457
   5-Hydroxy-2-oxo-4-ureido-2,5-dihydro-1H-imidazole-5-carboxylate -> CO2 + (R)-Allantoin  (cytosol)

28. Guanine aminohydrolase, EC 3.5.4.3
   H2O + H+ + Guanine -> NH3 + XAN  (cytosol)
   Genes: 575598_._3_._peg_._320

29. XMP:pyrophosphate phosphoribosyltransferase, EC 2.4.2.22, 2.4.2.8
   PRPP + XAN -> PPi + H+ + XMP  (cytosol)
   Genes: (575598_._3_._peg_._430 or 575598_._3_._peg_._946) or 575598_._3_._peg_._1273

30. Deoxyadenosine aminohydrolase, EC 3.5.4.4
   H2O + H+ + Deoxyadenosine -> NH3 + Deoxyinosine  (cytosol)
   Genes: 575598_._3_._peg_._320

31. Adenosine aminohydrolase, EC 3.5.4.4
   H2O + H+ + Adenosine -> NH3 + Inosine  (cytosol)
   Genes: 575598_._3_._peg_._320

32. 2'-Deoxyadenosine 5'-triphosphate:oxydized-thioredoxin 2'-oxidoreductase, EC 1.17.4.2
   ATP + trdrd -> H2O + dATP + trdox  (cytosol)
   Genes: 575598_._3_._peg_._780

Genes: 575598_._3_._peg_._430, 575598_._3_._peg_._946, 575598_._3_._peg_._962, 575598_._3_._peg_._1920, 575598_._3_._peg_._1199, 575598_._3_._peg_._1922, 575598_._3_._peg_._1342, 575598_._3_._peg_._780, 575598_._3_._peg_._1973, 575598_._3_._peg_._1974, 575598_._3_._peg_._37, 575598_._3_._peg_._1921, 575598_._3_._peg_._114, 575598_._3_._peg_._1273, 575598_._3_._peg_._649, 575598_._3_._peg_._2065, 575598_._3_._peg_._896, 575598_._3_._peg_._2066, 575598_._3_._peg_._895, 575598_._3_._peg_._2064, 575598_._3_._peg_._201, 575598_._3_._peg_._472, 575598_._3_._peg_._471, 575598_._3_._peg_._1179, 575598_._3_._peg_._1829, 575598_._3_._peg_._335, 575598_._3_._peg_._152, 575598_._3_._peg_._320